dTDP-L-daunosamine biosynthesis in Lachnospiraceae bacterium
Subsystem of Generated by homology with MetaCyc database (JunGeng/Microbiota-D3), a genome-scale metabolic model of Lachnospiraceae bacterium. It holds 3 reactions and 4 genes.

- alpha-D-glucopyranose 1-phosphate + H+ + dTTP → dTDP-alpha-D-glucose + diphosphate in the system. glucose-1-phosphate thymidylyltransferase;dTDP-glucose pyrophosphorylase (EC 2.7.7.24), encoded by WP_009251244.1 or WP_009252426.1.
- dTDP-alpha-D-glucose → dTDP-4-dehydro-6-deoxy-alpha-D-glucopyranose + H2O in the system. dTDP-glucose 4,6-dehydratase;dTDP-D-glucose 4,6-dehydratase;dTDP-glucose-4,6-dehydratase (EC 4.2.1.46), encoded by WP_009251245.1.
- dTDP-4-dehydro-6-deoxy-alpha-D-glucopyranose → dTDP-4-dehydro-beta-L-rhamnose in the system. dTDP-4-dehydro-6-deoxy-alpha-D-glucose 3,5-epimerase;dTDP-4-dehydrorhamnose 3,5-epimerase;dTDP-4-keto-6-deoxyglucose 3,5-epimerase;dTDP-4-dehydro-6-deoxy-glucose-3,5-epimerase;dTDP-alpha-L-rhamnose synthase (EC 5.1.3.13), encoded by WP_016359972.1.